Metabolic pathways - Brucella melitensis NI (part 6 of 8)
KEGG pathway bmw01100
Organism: Brucella melitensis NI (Prokaryotes > Bacteria > Alphaproteobacteria > Brucella)
Derived from the reference map by orthology, which does not show that the pathway is active here.

[Further reactions]
* 8-Amino-7-(carboxyamino)nonanoate <=> Dethiobiotin. 8-Amino-7-(carboxyamino)nonanoate + ATP <=> Dethiobiotin + ADP + Orthophosphate (R12934, EC 6.3.3.3). Catalysed by dethiobiotin synthetase: BMNI_II0459.
* D-Glucose 1-phosphate <=> CDP-glucose. CTP + D-Glucose 1-phosphate <=> Diphosphate + CDP-glucose (R00956, EC 2.7.7.33). Catalysed by glucose-1-phosphate cytidylyltransferase: BMNI_II0405.
* Decaprenol phosphate + UDP-N-acetyl-D-glucosamine <=> GlcNAc-pyrophosphoryldecaprenol. UDP-N-acetyl-D-glucosamine + Decaprenol phosphate <=> UMP + GlcNAc-pyrophosphoryldecaprenol (R12075, EC 2.7.8.35). Catalysed by UDP-GlcNAc:undecaprenyl-phosphate/decaprenyl-phosphate GlcNAc-1-phosphate transferase: BMNI_II0393.
* 1D-myo-Inositol 3-phosphate <=> myo-Inositol. 1D-myo-Inositol 3-phosphate + H2O <=> myo-Inositol + Orthophosphate (R01187, EC 3.1.3.25). Catalysed by myo-inositol-1(or 4)-monophosphatase: BMNI_I1645, BMNI_II0203, BMNI_II0668.
* Agmatine <=> Putrescine. Agmatine + H2O <=> Putrescine + Urea (R01157, EC 3.5.3.11). Catalysed by agmatinase: BMNI_I0781, BMNI_I1860.
* N4-Acetylaminobutanal <=> 4-Acetamidobutanoate. N4-Acetylaminobutanal + NAD+ + H2O <=> 4-Acetamidobutanoate + NADH + H+ (R05050, EC 1.2.1.3). Catalysed by aldehyde dehydrogenase (NAD+): BMNI_II0627, BMNI_II0958, BMNI_II1000.
* 6-Phospho-D-gluconate <=> 2-Dehydro-3-deoxy-6-phospho-D-gluconate. 6-Phospho-D-gluconate <=> 2-Dehydro-3-deoxy-6-phospho-D-gluconate + H2O (R02036, EC 4.2.1.12). Catalysed by phosphogluconate dehydratase: BMNI_II0724.
* 2-Oxo-2,3-dihydrofuran-5-acetate <=> 3-Oxoadipate. 2-Oxo-2,3-dihydrofuran-5-acetate + H2O <=> 3-Oxoadipate (R02991, EC 3.1.1.24). Catalysed by 3-oxoadipate enol-lactonase: BMNI_II0597.
* 1-Acyl-sn-glycerol 3-phosphate <=> Phosphatidate. Phosphatidate + CoA <=> 1-Acyl-sn-glycerol 3-phosphate + Acyl-CoA (R02241, EC 2.3.1.51). Catalysed by 1-acyl-sn-glycerol-3-phosphate acyltransferase: BMNI_I1897.
* (S)-1-Pyrroline-5-carboxylate <=> L-Proline. L-Proline + NAD+ <=> (S)-1-Pyrroline-5-carboxylate + NADH + H+ (R01248, EC 1.5.1.2). Catalysed by pyrroline-5-carboxylate reductase: BMNI_II0726.
* 3-(Methylthio)propanoyl-CoA <=> 3-(Methylthio)acryloyl-CoA. 3-(Methylthio)propanoyl-CoA + Acceptor <=> 3-(Methylthio)acryloyl-CoA + Reduced acceptor (R11130, EC 1.3.99.41). Catalysed by 3-(methylsulfanyl)propanoyl-CoA dehydrogenase: BMNI_I0427, BMNI_II0742.
* Prephenate <=> 3-(4-Hydroxyphenyl)pyruvate. Prephenate + NAD+ <=> 3-(4-Hydroxyphenyl)pyruvate + CO2 + NADH + H+ (R01728, EC 1.3.1.12). Catalysed by cyclohexadieny/prephenate dehydrogenase: BMNI_I1892.
* L-Arogenate <=> L-Tyrosine. L-Arogenate + NAD+ <=> L-Tyrosine + CO2 + NADH + H+ (R00732, EC 1.3.1.43). Catalysed by cyclohexadieny/prephenate dehydrogenase: BMNI_I1892.
* L-Arogenate <=> L-Phenylalanine. L-Arogenate <=> L-Phenylalanine + H2O + CO2 (R00691, EC 4.2.1.51). Catalysed by prephenate dehydratase: BMNI_I0036.
* GDP-4-amino-4,6-dideoxy-alpha-D-mannose <=> GDP-N-formyl-alpha-D-perosamine. 10-Formyltetrahydrofolate + GDP-4-amino-4,6-dideoxy-alpha-D-mannose <=> Tetrahydrofolate + GDP-N-formyl-alpha-D-perosamine (R12790, EC 2.1.2.14). Catalysed by GDP-perosamine N-formyltransferase: BMNI_I0525.
* Nitrate <=> Nitrite. Nitrate + Hydroquinone <=> Nitrite + Quinone + H2O (R09497, EC 1.7.5.1). Catalysed by nitrate reductase / nitrite oxidoreductase, alpha subunit: BMNI_II0287; nitrate reductase / nitrite oxidoreductase, beta subunit: BMNI_II0286; nitrate reductase gamma subunit: BMNI_II0284.
* D-Glucose 1-phosphate <=> D-Glucose 6-phosphate (R08639, EC 5.4.2.2). Catalysed by phosphoglucomutase: BMNI_I0056.
* Thiosulfate <=> Tetrathionate. 2 Thiosulfate + 2 Ferricytochrome c <=> Tetrathionate + 2 Ferrocytochrome c (R00029, EC 1.8.2.2). Catalysed by thiosulfate dehydrogenase: BMNI_II0334.
* GDP-4-dehydro-6-deoxy-D-mannose <=> GDP-L-fucose. GDP-L-fucose + NADP+ <=> GDP-4-dehydro-6-deoxy-D-mannose + NADPH + H+ (R05692, EC 1.1.1.271). Catalysed by GDP-L-fucose synthase: BMNI_II0382.
* Hexadecanoic acid <=> Palmitoyl-CoA. ATP + Hexadecanoic acid + CoA <=> AMP + Palmitoyl-CoA + Diphosphate (R01280, EC 6.2.1.3). Catalysed by long-chain-fatty-acid---CoA ligase: BMNI_I0316.
* Ubiquinone + NADH + H+ => Ubiquinol + NAD+. Ubiquinone + NADH + H+ + 4 H+ <=> Ubiquinol + NAD+ + 4 H+ (R11945, EC 7.1.1.2). Catalysed by NADH-quinone oxidoreductase subunit A: BMNI_I0794; NADH-quinone oxidoreductase subunit B: BMNI_I0795; NADH-quinone oxidoreductase subunit C: BMNI_I0796; NADH-quinone oxidoreductase subunit D: BMNI_I0797; NADH-quinone oxidoreductase subunit E: BMNI_I0798; NADH-quinone oxidoreductase subunit F: BMNI_I0799; NADH-quinone oxidoreductase subunit G: BMNI_I0800; NADH-quinone oxidoreductase subunit H: BMNI_I0801; NADH-quinone oxidoreductase subunit I: BMNI_I0802; NADH-quinone oxidoreductase subunit J: BMNI_I0803; NADH-quinone oxidoreductase subunit K: BMNI_I0804; NADH-quinone oxidoreductase subunit L: BMNI_I0805; NADH-quinone oxidoreductase subunit M: BMNI_I0806; NADH-quinone oxidoreductase subunit N: BMNI_I0807.
* D-Ribose 5-phosphate <=> 5-Phospho-alpha-D-ribose 1-diphosphate. ATP + D-Ribose 5-phosphate <=> AMP + 5-Phospho-alpha-D-ribose 1-diphosphate (R01049, EC 2.7.6.1). Catalysed by ribose-phosphate pyrophosphokinase: BMNI_I1478.
* 2-Oxoadipate <=> Glutaryl-CoA. 2-Oxoadipate + CoA + NAD+ <=> Glutaryl-CoA + CO2 + NADH + H+ (R01933, EC 1.2.1.-). Catalysed by dihydrolipoyl dehydrogenase: BMNI_I1097, BMNI_I1825, BMNI_II0492; 2-oxoglutarate dehydrogenase E2 component (dihydrolipoamide succinyltransferase): BMNI_I1829.
* Malonyl-[acyl-carrier protein] + Hexadecanoyl-[acp] <=> 3-Oxostearoyl-[acp]. Hexadecanoyl-[acp] + Malonyl-[acyl-carrier protein] <=> 3-Oxostearoyl-[acp] + Acyl-carrier protein + CO2 (R07762, EC 2.3.1.179, 2.3.1.41). Catalysed by 3-oxoacyl-[acyl-carrier-protein] synthase I: BMNI_I2069; 3-oxoacyl-[acyl-carrier-protein] synthase II: BMNI_I0472, BMNI_I0839, BMNI_I0840.
* 3-Oxostearoyl-[acp] <=> (3R)-3-Hydroxyoctadecanoyl-[acyl-carrier protein]. 3-Oxostearoyl-[acp] + NADPH + H+ <=> (3R)-3-Hydroxyoctadecanoyl-[acyl-carrier protein] + NADP+ (R07763, EC 1.1.1.100). Catalysed by 3-oxoacyl-[acyl-carrier protein] reductase: BMNI_I0470, BMNI_II0030, BMNI_II0359, BMNI_II0721, BMNI_II0957.
* (3R)-3-Hydroxyoctadecanoyl-[acyl-carrier protein] <=> (2E)-Octadecenoyl-[acp]. (3R)-3-Hydroxyoctadecanoyl-[acyl-carrier protein] <=> (2E)-Octadecenoyl-[acp] + H2O (R07764, EC 2.3.1.-, 4.2.1.-). Catalysed by 3-hydroxyacyl-[acyl-carrier-protein] dehydratase: BMNI_I1122.
* (2E)-Octadecenoyl-[acp] <=> Octadecanoyl-[acyl-carrier protein]. (2E)-Octadecenoyl-[acp] + NADH + H+ <=> Octadecanoyl-[acyl-carrier protein] + NAD+ (R07765, EC 1.3.1.9). Catalysed by enoyl-[acyl-carrier protein] reductase I: BMNI_I0434, BMNI_I2068.
* Retinol <=> Retinal. Retinol + NAD+ <=> Retinal + NADH + H+ (R02124, EC 1.1.1.1). Catalysed by alcohol dehydrogenase: BMNI_I0838, BMNI_II0683; S-(hydroxymethyl)glutathione dehydrogenase / alcohol dehydrogenase: BMNI_I0131; alcohol dehydrogenase, propanol-preferring: BMNI_I0200, BMNI_I1034.
* CoA <=> Acyl-carrier protein. CoA + Apo-[acyl-carrier protein] <=> Adenosine 3',5'-bisphosphate + Acyl-carrier protein (R01625, EC 2.7.8.7). Catalysed by holo-[acyl-carrier protein] synthase: BMNI_I0660; enterobactin synthetase component D / holo-[acyl-carrier protein] synthase: BMNI_II0012.
* Pantetheine 4'-phosphate <=> Dephospho-CoA. Dephospho-CoA + H2O <=> Pantetheine 4'-phosphate + AMP (R03036, EC 3.6.1.9). Catalysed by nucleoside triphosphate diphosphatase: BMNI_I1039.
* Acetoacetyl-CoA <=> Acetoacetate. ATP + Acetoacetate + CoA <=> AMP + Diphosphate + Acetoacetyl-CoA (R01357, EC 6.2.1.16). Catalysed by acetoacetyl-CoA synthetase: BMNI_I0020, BMNI_I0021.
* Acetoacetyl-CoA <=> (S)-3-Hydroxybutanoyl-CoA. (S)-3-Hydroxybutanoyl-CoA + NADP+ <=> Acetoacetyl-CoA + NADPH + H+ (R01976, EC 1.1.1.157). Catalysed by 3-hydroxybutyryl-CoA dehydrogenase: BMNI_I1873, BMNI_II0214, BMNI_II1027.
* (S)-3-Hydroxybutanoyl-CoA <=> (R)-3-Hydroxybutanoyl-CoA (R03276, EC 5.1.2.3). Catalysed by 3-hydroxyacyl-CoA dehydrogenase / enoyl-CoA hydratase / 3-hydroxybutyryl-CoA epimerase: BMNI_II0740.
* 3-Oxopropanoate <=> beta-Alanine. L-Alanine + 3-Oxopropanoate <=> Pyruvate + beta-Alanine (R00907, EC 2.6.1.18). Catalysed by beta-alanine--pyruvate transaminase: BMNI_II0863.
* Propanoyl-CoA <=> Enzyme N6-(S-propyldihydrolipoyl)lysine. Propanoyl-CoA + Enzyme N6-(dihydrolipoyl)lysine <=> CoA + Enzyme N6-(S-propyldihydrolipoyl)lysine (R10998, EC 2.3.1.168). Catalysed by 2-oxoisovalerate dehydrogenase E2 component (dihydrolipoyl transacylase): BMNI_II0491.
* Fumarate <=> L-Aspartate. L-Aspartate <=> Fumarate + Ammonia (R00490, EC 4.3.1.1). Catalysed by aspartate ammonia-lyase: BMNI_I1861.
* L-Glutamate <=> L-Glutamine. L-Glutamine + H2O <=> L-Glutamate + Ammonia (R00256, EC 3.5.1.2, 6.3.5.5). Catalysed by glutaminase: BMNI_II0322; carbamoyl-phosphate synthase large subunit: BMNI_I1436; carbamoyl-phosphate synthase small subunit: BMNI_I1432; phosphoribosylformylglycinamidine synthase subunit PurQ / glutaminase: BMNI_I0828.
* L-Glutamate <=> D-Glutamate (R00260, EC 5.1.1.3). Catalysed by glutamate racemase: BMNI_I1162.
* 2-Oxoglutarate <=> L-Glutamate. 2 L-Glutamate + NADP+ <=> L-Glutamine + 2-Oxoglutarate + NADPH + H+ (R00114, EC 1.4.1.13). Catalysed by glutamate synthase (NADPH) large chain: BMNI_II0051; glutamate synthase (NADPH) small chain: BMNI_II0052.
* L-Glutamate <=> (S)-1-Pyrroline-5-carboxylate. (S)-1-Pyrroline-5-carboxylate + NAD+ + 2 H2O <=> L-Glutamate + NADH + H+ (R00707, EC 1.2.1.88). Catalysed by RHH-type transcriptional regulator, proline utilization regulon repressor / proline dehydrogenase / delta 1-pyrroline-5-carboxylate dehydrogenase: BMNI_II0672.
* 2-Oxoglutarate <=> L-Glutamate. L-Glutamate + NAD+ + H2O <=> 2-Oxoglutarate + Ammonia + NADH + H+ (R00243, EC 1.4.1.2). Catalysed by glutamate dehydrogenase: BMNI_I1740.
* Glyoxylate <=> Glycolate. Glycolate + NADP+ <=> Glyoxylate + NADPH + H+ (R00465, EC 1.1.1.79). Catalysed by glyoxylate/hydroxypyruvate reductase: BMNI_I0005.
* (4R)-4-Hydroxy-2-oxoglutarate <=> L-erythro-4-Hydroxyglutamate. L-erythro-4-Hydroxyglutamate + 2-Oxoglutarate <=> (4R)-4-Hydroxy-2-oxoglutarate + L-Glutamate (R05052, EC 2.6.1.1). Catalysed by aspartate aminotransferase: BMNI_I1443.
* L-erythro-4-Hydroxyglutamate <=> L-1-Pyrroline-3-hydroxy-5-carboxylate. L-1-Pyrroline-3-hydroxy-5-carboxylate + NAD+ + 2 H2O <=> L-erythro-4-Hydroxyglutamate + NADH + H+ (R04444, EC 1.2.1.88). Catalysed by RHH-type transcriptional regulator, proline utilization regulon repressor / proline dehydrogenase / delta 1-pyrroline-5-carboxylate dehydrogenase: BMNI_II0672.
* L-erythro-4-Hydroxyglutamate <=> L-1-Pyrroline-3-hydroxy-5-carboxylate. L-1-Pyrroline-3-hydroxy-5-carboxylate + NADP+ + 2 H2O <=> L-erythro-4-Hydroxyglutamate + NADPH + H+ (R04445, EC 1.2.1.88). Catalysed by RHH-type transcriptional regulator, proline utilization regulon repressor / proline dehydrogenase / delta 1-pyrroline-5-carboxylate dehydrogenase: BMNI_II0672.
* L-erythro-4-Hydroxyglutamate <=> L-4-Hydroxyglutamate semialdehyde. L-erythro-4-Hydroxyglutamate + NADH + H+ <=> L-4-Hydroxyglutamate semialdehyde + NAD+ + H2O (R05051, EC 1.2.1.88). Catalysed by RHH-type transcriptional regulator, proline utilization regulon repressor / proline dehydrogenase / delta 1-pyrroline-5-carboxylate dehydrogenase: BMNI_II0672.
* (4R)-4-Hydroxy-2-oxoglutarate <=> L-erythro-4-Hydroxyglutamate. D-Aspartate + (4R)-4-Hydroxy-2-oxoglutarate <=> Oxaloacetate + L-erythro-4-Hydroxyglutamate (R05053, EC 2.6.1.21). Catalysed by D-alanine transaminase: BMNI_II0873.
* Glyoxylate <=> Glycolate. Glycolate + Acceptor <=> Glyoxylate + Reduced acceptor (R00476, EC 1.1.99.14). Catalysed by glycolate dehydrogenase FAD-linked subunit: BMNI_II0172; glycolate dehydrogenase FAD-binding subunit: BMNI_II0173; glycolate dehydrogenase iron-sulfur subunit: BMNI_II0174.
* Pyridoxine <=> Pyridoxine phosphate. ATP + Pyridoxine <=> ADP + Pyridoxine phosphate (R01909, EC 2.7.1.35). Catalysed by pyridoxine kinase: BMNI_I1750.
* Glycine <=> L-Threonine. L-Threonine <=> Glycine + Acetaldehyde (R00751, EC 4.1.2.48). Catalysed by threonine aldolase: BMNI_II0050.
* Pyruvate <=> (S)-Lactate. (S)-Lactate + 2 Ferricytochrome c <=> Pyruvate + 2 Ferrocytochrome c + 2 H+ (R00196, EC 1.1.2.3). Catalysed by L-lactate dehydrogenase (cytochrome): BMNI_II0856.
* Acetate <=> Acetyl adenylate. ATP + Acetate <=> Diphosphate + Acetyl adenylate (R00316, EC 6.2.1.1). Catalysed by acetyl-CoA synthetase: BMNI_I1733, BMNI_II0418.
* Acetyl adenylate <=> Acetyl-CoA. Acetyl adenylate + CoA <=> AMP + Acetyl-CoA (R00236, EC 6.2.1.1). Catalysed by acetyl-CoA synthetase: BMNI_I1733, BMNI_II0418.
* Acetaldehyde <=> Acetate. Acetaldehyde + NAD+ + H2O <=> Acetate + NADH + H+ (R00710, EC 1.2.1.3). Catalysed by aldehyde dehydrogenase (NAD+): BMNI_II0627, BMNI_II0958, BMNI_II1000.
* Acetaldehyde <=> Acetate. Acetaldehyde + NADP+ + H2O <=> Acetate + NADPH + H+ (R00711, EC 1.2.1.-). Catalysed by aldehyde dehydrogenase: BMNI_I0199.
* alpha-D-Ribose 1-methylphosphonate 5-triphosphate <=> alpha-D-Ribose 1-methylphosphonate 5-phosphate. alpha-D-Ribose 1-methylphosphonate 5-triphosphate + H2O <=> alpha-D-Ribose 1-methylphosphonate 5-phosphate + Diphosphate (R10186, EC 3.6.1.63). Catalysed by alpha-D-ribose 1-methylphosphonate 5-triphosphate diphosphatase: BMNI_I0847.
* alpha-D-Ribose 1,2-cyclic phosphate 5-phosphate <=> D-Ribose 1,5-bisphosphate. alpha-D-Ribose 1,2-cyclic phosphate 5-phosphate + H2O <=> D-Ribose 1,5-bisphosphate (R10205, EC 3.1.4.55). Catalysed by phosphoribosyl 1,2-cyclic phosphate phosphodiesterase: BMNI_I0975.
* D-Ribose 1,5-bisphosphate <=> 5-Phospho-alpha-D-ribose 1-diphosphate. D-Ribose 1,5-bisphosphate + ATP <=> 5-Phospho-alpha-D-ribose 1-diphosphate + ADP (R06836, EC 2.7.4.23). Catalysed by ribose 1,5-bisphosphokinase: BMNI_I1074.
* (S)-Lactate <=> Lactoyl-CoA. Lactoyl-CoA + Propanoate <=> (S)-Lactate + Propanoyl-CoA (R01449, EC 2.8.3.1). Catalysed by propionate CoA-transferase: BMNI_I1947.
* Pyruvate <=> (R)-Lactate. (R)-Lactate + 2 Ferricytochrome c <=> Pyruvate + 2 Ferrocytochrome c + 2 H+ (R00197, EC 1.1.2.4). Catalysed by D-lactate dehydrogenase (cytochrome): BMNI_I1364.
* Pyruvate <=> Acetyl-CoA. Pyruvate + CoA + NAD+ <=> Acetyl-CoA + CO2 + NADH + H+ (R00209, EC 1.2.1.104). Catalysed by pyruvate dehydrogenase E1 component subunit alpha: BMNI_I1100; pyruvate dehydrogenase E1 component subunit beta: BMNI_I1099; dihydrolipoyl dehydrogenase: BMNI_I1097, BMNI_I1825, BMNI_II0492; pyruvate dehydrogenase E2 component (dihydrolipoyllysine-residue acetyltransferase): BMNI_I1098, BMNI_II0035.
* Pyruvate <=> L-Cysteine. L-Cysteine + H2O <=> Hydrogen sulfide + Pyruvate + Ammonia (R00782, EC 4.4.1.13). Catalysed by cysteine-S-conjugate beta-lyase: BMNI_I0737.
* L-Cystine <=> Thiocysteine. L-Cystine + H2O <=> Pyruvate + Ammonia + Thiocysteine (R02408, EC 4.4.1.13). Catalysed by cysteine-S-conjugate beta-lyase: BMNI_I0737.
* L-Cysteate <=> 3-Sulfopyruvate. L-Cysteate + 2-Oxoglutarate <=> 3-Sulfopyruvate + L-Glutamate (R02433, EC 2.6.1.1). Catalysed by aspartate aminotransferase: BMNI_I1443.
* Pyruvate <=> D-Alanine. D-Alanine + 2-Oxoglutarate <=> Pyruvate + D-Glutamate (R01148, EC 2.6.1.21). Catalysed by D-alanine transaminase: BMNI_II0873.
* D-Alanine <=> D-Alanyl-D-alanine. ATP + 2 D-Alanine <=> ADP + Orthophosphate + D-Alanyl-D-alanine (R01150, EC 6.3.2.4). Catalysed by D-alanine-D-alanine ligase: BMNI_I1234, BMNI_I1381.
* Pyruvate <=> D-Alanine. D-Amino acid + Pyruvate <=> 2-Oxo acid + D-Alanine (R01344, EC 2.6.1.21). Catalysed by D-alanine transaminase: BMNI_II0873.
* Pyruvate <=> Mercaptopyruvate. Mercaptopyruvate + Thioredoxin <=> Hydrogen sulfide + Pyruvate + Thioredoxin disulfide (R03105, EC 2.8.1.2). Catalysed by thiosulfate/3-mercaptopyruvate sulfurtransferase: BMNI_I1028.
* 3-Sulfinylpyruvate <=> 3-Sulfino-L-alanine. 3-Sulfino-L-alanine + 2-Oxoglutarate <=> 3-Sulfinylpyruvate + L-Glutamate (R02619, EC 2.6.1.1). Catalysed by aspartate aminotransferase: BMNI_I1443.
* L-Cysteine + [Enzyme]-cysteine <=> [Enzyme]-S-sulfanylcysteine. [Enzyme]-cysteine + L-Cysteine <=> [Enzyme]-S-sulfanylcysteine + L-Alanine (R07460, EC 2.8.1.7). Catalysed by cysteine desulfurase: BMNI_I0915.
* 3-Sulfino-L-alanine <=> Hypotaurine. 3-Sulfino-L-alanine <=> Hypotaurine + CO2 (R02466, EC 4.1.1.15). Catalysed by glutamate decarboxylase: BMNI_II0320.
* Taurine <=> L-Cysteate. L-Cysteate <=> Taurine + CO2 (R01682, EC 4.1.1.15). Catalysed by glutamate decarboxylase: BMNI_II0320.
* Mercaptopyruvate <=> L-Cysteine. L-Cysteine + 2-Oxoglutarate <=> Mercaptopyruvate + Glutamate (R00896, EC 2.6.1.1). Catalysed by aspartate aminotransferase: BMNI_I1443.
* Phosphoenolpyruvate <=> Pyruvate. Nucleoside triphosphate + Pyruvate <=> NDP + Phosphoenolpyruvate (R02320, EC 2.7.1.40). Catalysed by pyruvate kinase: BMNI_I1678.
* Glyoxylate <=> Glycolate. Glycolate + NAD+ <=> Glyoxylate + NADH + H+ (R00717, EC 1.1.1.26). Catalysed by glyoxylate reductase: BMNI_I2074.
* 2-Oxoglutarate <=> Succinyl-CoA. 2-Oxoglutarate + CoA + NAD+ <=> Succinyl-CoA + CO2 + NADH + H+ (R08549, EC 1.2.1.105). Catalysed by 2-oxoglutarate dehydrogenase E1 component: BMNI_I1830; dihydrolipoyl dehydrogenase: BMNI_I1097, BMNI_I1825, BMNI_II0492; 2-oxoglutarate dehydrogenase E2 component (dihydrolipoamide succinyltransferase): BMNI_I1829.
* D-Glutamate <=> D-Glutamine. D-Glutamine + H2O <=> D-Glutamate + Ammonia (R01579, EC 3.5.1.2). Catalysed by glutaminase: BMNI_II0322; phosphoribosylformylglycinamidine synthase subunit PurQ / glutaminase: BMNI_I0828.
* (3S)-Citramalyl-CoA <=> (S)-2-Methylmalate. Succinyl-CoA + (S)-2-Methylmalate <=> Succinate + (3S)-Citramalyl-CoA (R03154, EC 2.8.3.22). Catalysed by itaconate CoA-transferase: BMNI_II0158.
* Succinate semialdehyde <=> 2,4-Dihydroxyhept-2-enedioate. Succinate semialdehyde + Pyruvate <=> 2,4-Dihydroxyhept-2-enedioate (R01647, EC 4.1.2.52). Catalysed by 4-hydroxy-2-oxoheptanedioate aldolase: BMNI_I0832, BMNI_II1100.
* 2-Hydroxy-6-oxoocta-2,4,7-trienoate <=> 3-Vinylcatechol. 3-Vinylcatechol + Oxygen <=> 2-Hydroxy-6-oxoocta-2,4,7-trienoate (R05404, EC 1.13.11.2). Catalysed by catechol 2,3-dioxygenase: BMNI_I0834.
* 2-Methylpropanoyl-CoA <=> 2-Methylprop-2-enoyl-CoA. 2-Methylpropanoyl-CoA + Acceptor <=> 2-Methylprop-2-enoyl-CoA + Reduced acceptor (R02661, EC 1.3.8.1, 1.3.8.7). Catalysed by butyryl-CoA dehydrogenase: BMNI_II0415; acyl-CoA dehydrogenase: BMNI_II0746.
* 2-Methylprop-2-enoyl-CoA <=> (S)-3-Hydroxyisobutyryl-CoA. 2-Methylprop-2-enoyl-CoA + H2O <=> (S)-3-Hydroxyisobutyryl-CoA (R04224, EC 4.2.1.17). Catalysed by enoyl-CoA hydratase: BMNI_I2081, BMNI_II0213, BMNI_II1028; 3-hydroxyacyl-CoA dehydrogenase / enoyl-CoA hydratase / 3-hydroxybutyryl-CoA epimerase: BMNI_II0740.
* (S)-3-Hydroxyisobutyrate <=> (S)-Methylmalonate semialdehyde. (S)-3-Hydroxyisobutyrate + NAD+ <=> (S)-Methylmalonate semialdehyde + NADH + H+ (R05066, EC 1.1.1.31). Catalysed by 3-hydroxyisobutyrate dehydrogenase: BMNI_I0933, BMNI_I1276.
* (S)-Methylmalonate semialdehyde <=> Propanoyl-CoA. (S)-Methylmalonate semialdehyde + CoA + NAD+ <=> Propanoyl-CoA + CO2 + NADH + H+ (R00935, EC 1.2.1.27). Catalysed by malonate-semialdehyde dehydrogenase (acetylating) / methylmalonate-semialdehyde dehydrogenase: BMNI_I1752.
* (S)-Methylmalonate semialdehyde <=> Methylmalonate. (S)-Methylmalonate semialdehyde + NAD+ + H2O <=> Methylmalonate + NADH + H+ (R03869, EC 1.2.1.3). Catalysed by aldehyde dehydrogenase (NAD+): BMNI_II0627, BMNI_II0958, BMNI_II1000.
* (S)-Methylmalonate semialdehyde <=> L-3-Aminoisobutanoate. L-Alanine + (S)-Methylmalonate semialdehyde <=> Pyruvate + L-3-Aminoisobutanoate (R04187, EC 2.6.1.18). Catalysed by beta-alanine--pyruvate transaminase: BMNI_II0863.
* 2-Methylpropanoyl-CoA <=> [Dihydrolipoyllysine-residue (2-methylpropanoyl)transferase] S-(2-methylpropanoyl)dihydrolipoyllysine. 2-Methylpropanoyl-CoA + Enzyme N6-(dihydrolipoyl)lysine <=> CoA + [Dihydrolipoyllysine-residue (2-methylpropanoyl)transferase] S-(2-methylpropanoyl)dihydrolipoyllysine (R02662, EC 2.3.1.168). Catalysed by 2-oxoisovalerate dehydrogenase E2 component (dihydrolipoyl transacylase): BMNI_II0491.
* D-Phenylalanine <=> Phenylpyruvate. D-Phenylalanine + H2O + Quinone <=> Phenylpyruvate + Ammonia + Hydroquinone (R01374, EC 1.4.5.1). Catalysed by D-amino-acid dehydrogenase: BMNI_I1716, BMNI_II0860.
* D-Phenylalanine <=> Phenylpyruvate. D-Phenylalanine + 2-Oxoglutarate <=> Phenylpyruvate + D-Glutamate (R01582, EC 2.6.1.21). Catalysed by D-alanine transaminase: BMNI_II0873.
* 2-Phenylacetamide <=> Phenylacetic acid. 2-Phenylacetamide + H2O <=> Phenylacetic acid + Ammonia (R02540, EC 3.5.1.4). Catalysed by amidase: BMNI_II0096, BMNI_II1045.
* 3-Fumarylpyruvate <=> Fumarate + Pyruvate. 3-Fumarylpyruvate + H2O <=> Fumarate + Pyruvate (R01085, EC 3.7.1.20). Catalysed by fumarylpyruvate hydrolase: BMNI_I0060.
* Itaconate <=> Itaconyl-CoA. ATP + Itaconate + CoA <=> ADP + Orthophosphate + Itaconyl-CoA (R02404, EC 6.2.1.5). Catalysed by succinyl-CoA synthetase alpha subunit: BMNI_I1831; succinyl-CoA synthetase beta subunit: BMNI_I1832.
* Itaconate <=> Itaconyl-CoA. Succinyl-CoA + Itaconate <=> Succinate + Itaconyl-CoA (R02407, EC 2.8.3.-). Catalysed by itaconate CoA-transferase: BMNI_II0158.
* Glycerone phosphate <=> Methylglyoxal. Glycerone phosphate <=> Methylglyoxal + Orthophosphate (R01016, EC 4.2.3.3). Catalysed by methylglyoxal synthase: BMNI_II0989.
* 2-Deoxy-5-keto-D-gluconic acid 6-phosphate <=> 2-Deoxy-5-keto-D-gluconic acid. 2-Deoxy-5-keto-D-gluconic acid + ATP <=> 2-Deoxy-5-keto-D-gluconic acid 6-phosphate + ADP (R05661, EC 2.7.1.92). Catalysed by 5-dehydro-2-deoxygluconokinase: BMNI_II0664.
* D-Ribulose 5-phosphate <=> D-Ribulose. ATP + D-Ribulose <=> ADP + D-Ribulose 5-phosphate (R01526, EC 2.7.1.47). Catalysed by D-ribulokinase: BMNI_II0255.
* D-Ribulose <=> Ribitol. Ribitol + NAD+ <=> D-Ribulose + NADH + H+ (R01895, EC 1.1.1.56). Catalysed by ribitol 2-dehydrogenase: BMNI_II0254.
* GTP <=> GMP. GTP + H2O <=> GMP + Diphosphate (R00426, EC 3.6.1.9). Catalysed by nucleoside triphosphate diphosphatase: BMNI_I1039.
* GTP <=> Guanosine 3'-diphosphate 5'-triphosphate. ATP + GTP <=> AMP + Guanosine 3'-diphosphate 5'-triphosphate (R00429, EC 2.7.6.5). Catalysed by GTP diphosphokinase / guanosine-3',5'-bis(diphosphate) 3'-diphosphatase: BMNI_I0653.
* Guanosine 3'-diphosphate 5'-triphosphate <=> Guanosine 3',5'-bis(diphosphate). Guanosine 3'-diphosphate 5'-triphosphate + H2O <=> Guanosine 3',5'-bis(diphosphate) + Orthophosphate (R03409, EC 3.6.1.11, 3.6.1.40). Catalysed by exopolyphosphatase / guanosine-5'-triphosphate,3'-diphosphate pyrophosphatase: BMNI_I0747, BMNI_II0637.
* Guanosine 3',5'-bis(diphosphate) <=> GDP. Guanosine 3',5'-bis(diphosphate) + H2O <=> GDP + Diphosphate (R00336, EC 3.1.7.2). Catalysed by GTP diphosphokinase / guanosine-3',5'-bis(diphosphate) 3'-diphosphatase: BMNI_I0653.
* GDP <=> GTP. GTP + Pyruvate <=> GDP + Phosphoenolpyruvate (R00430, EC 2.7.1.40). Catalysed by pyruvate kinase: BMNI_I1678.
* Guanine <=> GMP. GMP + Diphosphate <=> Guanine + 5-Phospho-alpha-D-ribose 1-diphosphate (R01229, EC 2.4.2.22, 2.4.2.8). Catalysed by hypoxanthine phosphoribosyltransferase: BMNI_I1889; xanthine phosphoribosyltransferase: BMNI_I1019.
* Xanthine <=> Xanthosine 5'-phosphate. Xanthosine 5'-phosphate + Diphosphate <=> Xanthine + 5-Phospho-alpha-D-ribose 1-diphosphate (R02142, EC 2.4.2.22, 2.4.2.8). Catalysed by hypoxanthine phosphoribosyltransferase: BMNI_I1889; xanthine phosphoribosyltransferase: BMNI_I1019.
* Xanthosine 5'-phosphate <=> Xanthosine. Xanthosine 5'-phosphate + H2O <=> Xanthosine + Orthophosphate (R02719, EC 3.1.3.5). Catalysed by 5'/3'-nucleotidase: BMNI_I0872.
* dGTP <=> dGMP. dGTP + H2O <=> dGMP + Diphosphate (R01855, EC 3.6.1.-). Catalysed by XTP/dITP diphosphohydrolase: BMNI_I0174.
* dGTP <=> Deoxyguanosine. dGTP + H2O <=> Deoxyguanosine + Triphosphate (R01856, EC 3.1.5.1). Catalysed by dGTPase: BMNI_I0862.
* Deoxyguanosine <=> dGMP. dGMP + H2O <=> Deoxyguanosine + Orthophosphate (R01968, EC 3.1.3.5, 3.1.3.89). Catalysed by 5'/3'-nucleotidase: BMNI_I0872; 5'-nucleotidase: BMNI_I0666.
* Dihydrofolate <=> Folate. Dihydrofolate + NAD+ <=> Folate + NADH + H+ (R02235, EC 1.5.1.3). Catalysed by dihydrofolate reductase: BMNI_I1353.
* Folate <=> Tetrahydrofolate. Tetrahydrofolate + 2 NAD+ <=> Folate + 2 NADH + 2 H+ (R00937, EC 1.5.1.3). Catalysed by dihydrofolate reductase: BMNI_I1353.
* Tetrahydrofolate <=> 10-Formyltetrahydrofolate. 10-Formyltetrahydrofolate + H2O <=> Formate + Tetrahydrofolate (R00944, EC 3.5.1.10). Catalysed by formyltetrahydrofolate deformylase: BMNI_II0846.
* Folinic acid <=> 5,10-Methenyltetrahydrofolate. ATP + Folinic acid + H+ <=> ADP + Orthophosphate + 5,10-Methenyltetrahydrofolate (R02301, EC 6.3.3.2). Catalysed by 5-formyltetrahydrofolate cyclo-ligase: BMNI_I1656.
* Tetrahydrofolate <=> 10-Formyltetrahydrofolate. L-Methionyl-tRNA + 10-Formyltetrahydrofolate <=> Tetrahydrofolate + N-Formylmethionyl-tRNA (R03940, EC 2.1.2.9). Catalysed by methionyl-tRNA formyltransferase: BMNI_II0975.
* Tetrahydrofolate <=> 5,10-Methenyltetrahydrofolate. 5'-Phosphoribosylglycinamide + 5,10-Methenyltetrahydrofolate + H2O <=> 5'-Phosphoribosyl-N-formylglycinamide + Tetrahydrofolate (R04326, EC 2.1.2.2). Catalysed by phosphoribosylglycinamide formyltransferase 1: BMNI_I0706.
* Folate <=> Tetrahydrofolate. Tetrahydrofolate + 2 NADP+ <=> Folate + 2 NADPH + 2 H+ (R00940, EC 1.5.1.3). Catalysed by dihydrofolate reductase: BMNI_I1353.
* Dihydrofolate <=> Folate. Dihydrofolate + NADP+ <=> Folate + NADPH + H+ (R02236, EC 1.5.1.3). Catalysed by dihydrofolate reductase: BMNI_I1353.
* L-Methionine <=> Methanethiol. O-Acetyl-L-homoserine + Methanethiol <=> L-Methionine + Acetate (R00651, EC 2.5.1.49). Catalysed by O-acetylhomoserine (thiol)-lyase: BMNI_I0785.
* Thiosulfate <=> Sulfite. Thiosulfate + Cyanide ion <=> Sulfite + Thiocyanate (R01931, EC 2.8.1.1). Catalysed by thiosulfate/3-mercaptopyruvate sulfurtransferase: BMNI_I1028.
* AMP <=> Adenine. AMP + H2O <=> Adenine + D-Ribose 5-phosphate (R00182, EC 3.2.2.4). Catalysed by AMP nucleosidase: BMNI_I0627.
* Adenosine <=> Adenine. Adenosine + Orthophosphate <=> Adenine + alpha-D-Ribose 1-phosphate (R01561, EC 2.4.2.1). Catalysed by purine-nucleoside/S-methyl-5'-thioadenosine phosphorylase / adenosine deaminase: BMNI_I1475.
* AMP <=> Adenine. AMP + Diphosphate <=> Adenine + 5-Phospho-alpha-D-ribose 1-diphosphate (R00190, EC 2.4.2.7). Catalysed by adenine phosphoribosyltransferase: BMNI_I1485.
* ATP <=> AMP. ATP + H2O <=> AMP + Diphosphate (R00087, EC 3.6.1.9). Catalysed by nucleoside triphosphate diphosphatase: BMNI_I1039.
* dATP <=> dADP. dATP + Pyruvate <=> dADP + Phosphoenolpyruvate (R01138, EC 2.7.1.40). Catalysed by pyruvate kinase: BMNI_I1678.
* dADP <=> dAMP. ATP + dAMP <=> ADP + dADP (R01547, EC 2.7.4.3). Catalysed by adenylate kinase: BMNI_I0720, BMNI_I1180.
* dAMP <=> Deoxyadenosine. dAMP + H2O <=> Deoxyadenosine + Orthophosphate (R02088, EC 3.1.3.5, 3.1.3.89). Catalysed by 5'/3'-nucleotidase: BMNI_I0872; 5'-nucleotidase: BMNI_I0666.
* L-Methionine <=> Methanethiol. L-Methionine + H2O <=> Methanethiol + Ammonia + 2-Oxobutanoate (R00654, EC 4.4.1.11). Catalysed by methionine-gamma-lyase: BMNI_I1869.
* Cob(II)yrinate a,c diamide <=> Cob(I)yrinate a,c diamide. 2 Cob(II)yrinate a,c diamide + Reduced FMN <=> 2 Cob(I)yrinate a,c diamide + FMN + 2 H+ (R05218, EC 1.16.8.-). Catalysed by cob(II)yrinic acid a,c-diamide reductase: BMNI_I1255.
